Histidine metabolism in Salmonella paratyphi A (strain ATCC 9150 / SARB42)
Subsystem of Path2Models BMID000000141401, a genome-scale metabolic model of Salmonella paratyphi A (strain ATCC 9150 / SARB42). It holds 19 reactions and 23 genes.
The model assigns no subsystems; reactions are grouped by the KEGG pathway of their KEGG reaction, so a group may be only a fragment of its pathway. Arrows are two-way because the pipeline did not curate directions.

- H(+) + H2O + 4-Imidazolone-5-propanoate <=> H(+) + N-formimidoyl-L-glutamate(1-) in the intracellular. 4-imidazolone-5-propanoate amidohydrolase (EC 3.5.2.7), encoded by SPA1965 or MetaCyc_GH9O_2729_MONOMER.
- H2O + N-formimidoyl-L-glutamate(1-) <=> formamide + L-glutamate in the intracellular. N-Formimino-L-glutamate formiminohydrolase (EC 3.5.3.8), encoded by SPA1964 or MetaCyc_GH9O_2728_MONOMER.
- 3-(imidazol-4-yl)-2-oxopropyl phosphate(2-) + L-glutamate <=> L-histidinol phosphate(1-) + 2-oxoglutarate in the intracellular. 5-Amino-2-oxopentanoate:2-oxoglutarate aminotransferase (EC 2.6.1.9), encoded by SPA0798 or MetaCyc_GH9O_958_MONOMER.
- H(+) + H2O + 4-oxoglutaramate <=> H(+) + NH4(+) + 2-oxoglutarate in the intracellular. R00270, no gene assigned.
- NH4(+) + trans-urocanate <=> L-histidine zwitterion in the intracellular. L-histidine ammonia-lyase (urocanate-forming) (EC 4.3.1.3), encoded by SPA1961 or MetaCyc_GH9O_2725_MONOMER.
- H2O + L-histidinal + NAD(+) <=> 2 H(+) + NADH(2-) + L-histidine zwitterion in the intracellular. L-histidinal:NAD+ oxidoreductase (EC 1.1.1.23), encoded by SPA0799 or MetaCyc_GH9O_959_MONOMER.
- H(+) + NADH(2-) + L-histidinal <=> L-histidinol(1+) + NAD(+) in the intracellular. L-Histidinol:NAD+ oxidoreductase (EC 1.1.1.23), encoded by SPA0799 or MetaCyc_GH9O_959_MONOMER.
- L-histidinol(1+) + phosphate <=> L-histidinol phosphate(1-) + H2O in the intracellular. L-Histidinol-phosphate phosphohydrolase (EC 3.1.3.15), encoded by SPA0797 or MetaCyc_GH9O_957_MONOMER.
- H2O + N-formimidoyl-L-glutamate(1-) <=> N-formyl-L-glutamate(2-) + NH4(+) in the intracellular. N-Formimino-L-glutamate iminohydrolase (EC 3.5.3.13), no gene assigned.
- formate + L-glutamate <=> N-formyl-L-glutamate(2-) + H2O in the intracellular. N-Formyl-L-glutamate amidohydrolase (EC 3.5.1.68), no gene assigned.
- H(+) + D-erythro-1-(imidazol-4-yl)glycerol 3-phosphate(2-) + 5-amino-1-(5-phospho-D-ribosyl)imidazole-4-carboxamide(2-) + L-glutamate <=> 5-[(5-phospho-1-deoxy-D-ribulos-1-ylimino)methylamino]-1-(5-phospho-D-ribosyl)imidazole-4-carboxamide + L-glutamine zwitterion in the intracellular. R04558 (EC 2.4.2.-, 4.1.3.-), encoded by SPA0794 or SPA0796 or MetaCyc_GH9O_954_MONOMER or MetaCyc_GH9O_956_MONOMER.
- 1-(5-phospho-D-ribosyl)-5-[(5-phospho-D-ribosylamino)methylideneamino]imidazole-4-carboxamide(4-) <=> 5-[(5-phospho-1-deoxy-D-ribulos-1-ylimino)methylamino]-1-(5-phospho-D-ribosyl)imidazole-4-carboxamide in the intracellular. N-(5'-Phospho-D-ribosylformimino)-5-amino-1- (5''-phospho-D-ribosyl)-4-imidazolecarboxamide ketol-isomerase (EC 5.3.1.16), encoded by SPA0795 or MetaCyc_GH9O_955_MONOMER.
- L-glutamate + 5-formimidoyltetrahydrofolate(2-) <=> N-formimidoyl-L-glutamate(1-) + (6S)-5,6,7,8-tetrahydrofolate in the intracellular. 5-Formiminotetrahydrofolate:L-glutamate N-formiminotransferase (EC 2.1.2.5, 4.3.1.4), encoded by SPA1964.
- ATP + 5-phosphoribosyl diphosphate <=> diphosphate(3-) + 1-(5-phospho-D-ribosyl)-ATP in the intracellular. 1-(5-phospho-D-ribosyl)-ATP:diphosphate phospho-alpha-D-ribosyl-transferase (EC 2.4.2.17), encoded by SPA0800 or MetaCyc_GH9O_960_MONOMER.
- H(+) + diphosphate(3-) + 1-(5-phosphoribosyl)-5'-AMP <=> 1-(5-phospho-D-ribosyl)-ATP + H2O in the intracellular. Phosphoribosyl-ATP pyrophosphohydrolase (EC 3.6.1.31), encoded by SPA0793 or MetaCyc_GH9O_953_MONOMER.
- 3-(imidazol-4-yl)-2-oxopropyl phosphate(2-) + H2O <=> D-erythro-1-(imidazol-4-yl)glycerol 3-phosphate(2-) in the intracellular. D-erythro-1-(Imidazol-4-yl)glycerol 3-phosphate hydro-lyase (EC 4.2.1.19), encoded by SPA0797 or MetaCyc_GH9O_957_MONOMER.
- 1-(5-phospho-D-ribosyl)-5-[(5-phospho-D-ribosylamino)methylideneamino]imidazole-4-carboxamide(4-) <=> 1-(5-phosphoribosyl)-5'-AMP + H2O in the intracellular. 1-(5-phospho-D-ribosyl)-AMP 1,6-hydrolase (EC 3.5.4.19), encoded by SPA0793 or MetaCyc_GH9O_953_MONOMER.
- H(+) + 4-Imidazolone-5-propanoate <=> H(+) + H2O + trans-urocanate in the intracellular. 4,5-Dihydro-4-oxo-5-imidazolepropanoate hydro-lyase (EC 4.2.1.49), encoded by MetaCyc_GH9O_2726_MONOMER.
- H(+) + H2O + 4-Imidazolone-5-propanoate <=> H(+) + formyl-isoglutamine in the intracellular. R04282, no gene assigned.